modelPP_BGL (edkerk/pcSecYeastSpecies): Reactions with no subsystem (part 54 of 122)
Organism: Komagataella phaffii GS115
18080 reactions and 849 genes.

- PAS_chr4_0974_folding → PHEPYRAT_no_5_rvs_complex in the cytoplasm. PHEPYRAT_no_5_rvs_complex_formation, no gene assigned.
- PAS_chr4_0550_folding → PYDXNDH_no_1_fwd_complex in the cytoplasm. PYDXNDH_no_1_fwd_complex_formation, no gene assigned.
- PAS_chr1-1_0448_folding → PYDXNDH_no_2_fwd_complex in the cytoplasm. PYDXNDH_no_2_fwd_complex_formation, no gene assigned.
- PAS_chr1-4_0392_folding → PYDXS_no_1_fwd_complex in the cytoplasm. PYDXS_no_1_fwd_complex_formation, no gene assigned.
- PAS_chr1-4_0393_folding → PYDXS_no_2_fwd_complex in the cytoplasm. PYDXS_no_2_fwd_complex_formation, no gene assigned.
- PAS_chr4_0147_folding → TYRPYRAT_no_1_fwd_complex in the cytoplasm. TYRPYRAT_no_1_fwd_complex_formation, no gene assigned.
- PAS_chr4_0147_folding → TYRPYRAT_no_1_rvs_complex in the cytoplasm. TYRPYRAT_no_1_rvs_complex_formation, no gene assigned.
- PAS_chr1-4_0608_folding → TYRPYRAT_no_3_fwd_complex in the cytoplasm. TYRPYRAT_no_3_fwd_complex_formation, no gene assigned.
- PAS_chr1-4_0608_folding → TYRPYRAT_no_3_rvs_complex in the cytoplasm. TYRPYRAT_no_3_rvs_complex_formation, no gene assigned.
- PAS_chr2-1_0684_folding → TYRPYRAT_no_4_fwd_complex in the cytoplasm. TYRPYRAT_no_4_fwd_complex_formation, no gene assigned.
- PAS_chr2-1_0684_folding → TYRPYRAT_no_4_rvs_complex in the cytoplasm. TYRPYRAT_no_4_rvs_complex_formation, no gene assigned.
- PAS_chr4_0974_folding → TYRPYRAT_no_5_fwd_complex in the cytoplasm. TYRPYRAT_no_5_fwd_complex_formation, no gene assigned.
- PAS_chr4_0974_folding → TYRPYRAT_no_5_rvs_complex in the cytoplasm. TYRPYRAT_no_5_rvs_complex_formation, no gene assigned.
- PAS_chr4_0578_folding → HCO3DH_no_1_fwd_complex in the cytoplasm. HCO3DH_no_1_fwd_complex_formation, no gene assigned.
- PAS_chr4_0578_folding → HCO3DH_no_1_rvs_complex in the cytoplasm. HCO3DH_no_1_rvs_complex_formation, no gene assigned.
- PAS_chr4_0352_folding → FACOAL180p_no_1_fwd_complex in the cytoplasm. FACOAL180p_no_1_fwd_complex_formation, no gene assigned.
- PAS_chr4_0352_folding → FACOAL181p_no_1_fwd_complex in the cytoplasm. FACOAL181p_no_1_fwd_complex_formation, no gene assigned.
- PAS_chr4_0352_folding → FACOAL182p_no_1_fwd_complex in the cytoplasm. FACOAL182p_no_1_fwd_complex_formation, no gene assigned.
- PAS_chr4_0352_folding → FACOAL183p_no_1_fwd_complex in the cytoplasm. FACOAL183p_no_1_fwd_complex_formation, no gene assigned.
- PAS_chr2-1_0785_folding → FACOAL240_no_1_fwd_complex in the cytoplasm. FACOAL240_no_1_fwd_complex_formation, no gene assigned.
- PAS_chr4_0352_folding → FACOAL240_no_2_fwd_complex in the cytoplasm. FACOAL240_no_2_fwd_complex_formation, no gene assigned.
- PAS_chr2-1_0101_folding → POLYPPX_no_1_fwd_complex in the cytoplasm. POLYPPX_no_1_fwd_complex_formation, no gene assigned.
- PAS_chr2-1_0178_folding → PI34BP4P_PP_no_2_fwd_complex in the cytoplasm. PI34BP4P_PP_no_2_fwd_complex_formation, no gene assigned.
- PAS_chr1-4_0153_folding → AASAD2_no_1_fwd_complex in the cytoplasm. AASAD2_no_1_fwd_complex_formation, no gene assigned.
- PAS_chr2-1_0626_folding → G6PDA_no_1_fwd_complex in the cytoplasm. G6PDA_no_1_fwd_complex_formation, no gene assigned.
- PAS_chr1-4_0144_folding → HYPOE_no_1_fwd_complex in the cytoplasm. HYPOE_no_1_fwd_complex_formation, no gene assigned.
- PAS_chr2-1_0273_folding → HYPOE_no_2_fwd_complex in the cytoplasm. HYPOE_no_2_fwd_complex_formation, no gene assigned.
- PAS_chr1-4_0144_folding → PYDAMK_no_1_fwd_complex in the cytoplasm. PYDAMK_no_1_fwd_complex_formation, no gene assigned.
- PAS_chr2-1_0273_folding → PYDAMK_no_2_fwd_complex in the cytoplasm. PYDAMK_no_2_fwd_complex_formation, no gene assigned.
- PAS_chr1-4_0144_folding → PYDXK_no_1_fwd_complex in the cytoplasm. PYDXK_no_1_fwd_complex_formation, no gene assigned.
- PAS_chr2-1_0273_folding → PYDXK_no_2_fwd_complex in the cytoplasm. PYDXK_no_2_fwd_complex_formation, no gene assigned.
- PAS_chr1-4_0144_folding → PYDXNK_no_1_fwd_complex in the cytoplasm. PYDXNK_no_1_fwd_complex_formation, no gene assigned.
- PAS_chr2-1_0273_folding → PYDXNK_no_2_fwd_complex in the cytoplasm. PYDXNK_no_2_fwd_complex_formation, no gene assigned.
- PAS_chr2-1_0775_folding → ARAB1D1_no_1_fwd_complex in the cytoplasm. ARAB1D1_no_1_fwd_complex_formation, no gene assigned.
- PAS_chr4_0405_folding → DNMPPA_no_1_fwd_complex in the cytoplasm. DNMPPA_no_1_fwd_complex_formation, no gene assigned.
- PAS_chr2-2_0267_folding → FAO182p_even_even_no_4_fwd_complex in the cytoplasm. FAO182p_even_even_no_4_fwd_complex_formation, no gene assigned.
- PAS_chr2-2_0267_folding → FAO182p_even_odd_no_4_fwd_complex in the cytoplasm. FAO182p_even_odd_no_4_fwd_complex_formation, no gene assigned.
- PAS_chr2-2_0267_folding → FAO182p_odd_odd_no_3_fwd_complex in the cytoplasm. FAO182p_odd_odd_no_3_fwd_complex_formation, no gene assigned.
- PAS_chr1-1_0490_folding → SBTD_D2_no_1_fwd_complex in the cytoplasm. SBTD_D2_no_1_fwd_complex_formation, no gene assigned.
- PAS_chr1-1_0490_folding → SBTD_L_no_1_fwd_complex in the cytoplasm. SBTD_L_no_1_fwd_complex_formation, no gene assigned.
- PAS_chr3_0744_folding → SBTR_no_1_fwd_complex in the cytoplasm. SBTR_no_1_fwd_complex_formation, no gene assigned.
- PAS_chr1-4_0144_folding → PDXPHT_no_1_fwd_complex in the cytoplasm. PDXPHT_no_1_fwd_complex_formation, no gene assigned.
- PAS_chr2-1_0273_folding → PDXPHT_no_2_fwd_complex in the cytoplasm. PDXPHT_no_2_fwd_complex_formation, no gene assigned.
- PAS_chr2-1_0269_folding → 4HTHRS_no_1_fwd_complex in the cytoplasm. 4HTHRS_no_1_fwd_complex_formation, no gene assigned.
- PAS_chr1-4_0153_folding → AASAD1_no_1_fwd_complex in the cytoplasm. AASAD1_no_1_fwd_complex_formation, no gene assigned.
- PAS_chr2-1_0767_folding → ACSm_no_1_fwd_complex in the cytoplasm. ACSm_no_1_fwd_complex_formation, no gene assigned.
- PAS_chr2-1_0767_folding → ACSp_no_1_fwd_complex in the cytoplasm. ACSp_no_1_fwd_complex_formation, no gene assigned.
- PAS_chr3_0606_folding → ACt2e_no_1_fwd_complex in the cytoplasm. ACt2e_no_1_fwd_complex_formation, no gene assigned.
- PAS_chr3_0257_folding → ADK1_no_1_fwd_complex in the cytoplasm. ADK1_no_1_fwd_complex_formation, no gene assigned.
- PAS_chr3_0257_folding → ADK1_no_1_rvs_complex in the cytoplasm. ADK1_no_1_rvs_complex_formation, no gene assigned.
- PAS_chr3_0257_folding → ADK3_no_1_fwd_complex in the cytoplasm. ADK3_no_1_fwd_complex_formation, no gene assigned.
- PAS_chr3_0257_folding → ADK3_no_1_rvs_complex in the cytoplasm. ADK3_no_1_rvs_complex_formation, no gene assigned.
- PAS_chr3_0257_folding → ADK4_no_1_fwd_complex in the cytoplasm. ADK4_no_1_fwd_complex_formation, no gene assigned.
- PAS_chr3_0257_folding → ADK4_no_1_rvs_complex in the cytoplasm. ADK4_no_1_rvs_complex_formation, no gene assigned.
- PAS_chr4_0330_folding → AHSERL_no_1_fwd_complex in the cytoplasm. AHSERL_no_1_fwd_complex_formation, no gene assigned.
- PAS_chr3_0987_folding → ALDD20xm_no_2_fwd_complex in the cytoplasm. ALDD20xm_no_2_fwd_complex_formation, no gene assigned.
- PAS_chr4_0043_folding → ALDD20xm_no_3_fwd_complex in the cytoplasm. ALDD20xm_no_3_fwd_complex_formation, no gene assigned.
- PAS_chr4_0470_folding → ALDD20xm_no_4_fwd_complex in the cytoplasm. ALDD20xm_no_4_fwd_complex_formation, no gene assigned.
- PAS_chr3_0987_folding → ALDD20y_no_2_fwd_complex in the cytoplasm. ALDD20y_no_2_fwd_complex_formation, no gene assigned.
- PAS_chr4_0043_folding → ALDD20y_no_3_fwd_complex in the cytoplasm. ALDD20y_no_3_fwd_complex_formation, no gene assigned.
- PAS_chr4_0470_folding → ALDD20y_no_4_fwd_complex in the cytoplasm. ALDD20y_no_4_fwd_complex_formation, no gene assigned.
- PAS_chr3_0987_folding → ALDD20ym_no_2_fwd_complex in the cytoplasm. ALDD20ym_no_2_fwd_complex_formation, no gene assigned.
- PAS_chr4_0043_folding → ALDD20ym_no_3_fwd_complex in the cytoplasm. ALDD20ym_no_3_fwd_complex_formation, no gene assigned.
- PAS_chr4_0470_folding → ALDD20ym_no_4_fwd_complex in the cytoplasm. ALDD20ym_no_4_fwd_complex_formation, no gene assigned.
- PAS_chr3_0987_folding → ALDD2y_no_2_fwd_complex in the cytoplasm. ALDD2y_no_2_fwd_complex_formation, no gene assigned.
- PAS_chr4_0043_folding → ALDD2y_no_3_fwd_complex in the cytoplasm. ALDD2y_no_3_fwd_complex_formation, no gene assigned.
- PAS_chr4_0470_folding → ALDD2y_no_4_fwd_complex in the cytoplasm. ALDD2y_no_4_fwd_complex_formation, no gene assigned.
- PAS_chr3_0987_folding → ALDD2ym_no_2_fwd_complex in the cytoplasm. ALDD2ym_no_2_fwd_complex_formation, no gene assigned.
- PAS_chr4_0043_folding → ALDD2ym_no_3_fwd_complex in the cytoplasm. ALDD2ym_no_3_fwd_complex_formation, no gene assigned.
- PAS_chr4_0470_folding → ALDD2ym_no_4_fwd_complex in the cytoplasm. ALDD2ym_no_4_fwd_complex_formation, no gene assigned.
- PAS_chr3_0283_folding → AMID_no_2_fwd_complex in the cytoplasm. AMID_no_2_fwd_complex_formation, no gene assigned.
- PAS_chr3_0283_folding → AMID2_no_1_fwd_complex in the cytoplasm. AMID2_no_1_fwd_complex_formation, no gene assigned.
- PAS_chr2-1_0573_folding → ARABR_no_1_fwd_complex in the cytoplasm. ARABR_no_1_fwd_complex_formation, no gene assigned.
- PAS_chr3_0744_folding → ARABR_no_2_fwd_complex in the cytoplasm. ARABR_no_2_fwd_complex_formation, no gene assigned.
- PAS_chr1-3_0033_folding → ARMT_no_1_fwd_complex in the cytoplasm. ARMT_no_1_fwd_complex_formation, no gene assigned.
- PAS_chr3_0349_folding → ATHRDHr_no_1_fwd_complex in the cytoplasm. ATHRDHr_no_1_fwd_complex_formation, no gene assigned.
- PAS_chr3_0349_folding → ATHRDHr_no_1_rvs_complex in the cytoplasm. ATHRDHr_no_1_rvs_complex_formation, no gene assigned.
- PAS_chr1-1_0323_folding → ATPATF2_no_1_fwd_complex in the cytoplasm. ATPATF2_no_1_fwd_complex_formation, no gene assigned.
- PAS_chr1-1_0323_folding → ATPATF3_no_1_fwd_complex in the cytoplasm. ATPATF3_no_1_fwd_complex_formation, no gene assigned.
- PAS_chr2-1_0358_folding → CYSTLp_no_1_fwd_complex in the cytoplasm. CYSTLp_no_1_fwd_complex_formation, no gene assigned.
- PAS_chr3_0726_folding → DCYTD_no_1_fwd_complex in the cytoplasm. DCYTD_no_1_fwd_complex_formation, no gene assigned.
- PAS_chr1-4_0697_folding → DHFRim_no_1_fwd_complex in the cytoplasm. DHFRim_no_1_fwd_complex_formation, no gene assigned.
- PAS_chr2-2_0302_folding → DHPSm_no_1_fwd_complex in the cytoplasm. DHPSm_no_1_fwd_complex_formation, no gene assigned.
- PAS_chr3_0826_folding → DPGM_no_1_fwd_complex in the cytoplasm. DPGM_no_1_fwd_complex_formation, no gene assigned.
- PAS_chr3_0826_folding → DPGM_no_1_rvs_complex in the cytoplasm. DPGM_no_1_rvs_complex_formation, no gene assigned.
- PAS_chr3_0604_folding → DRBK_no_1_fwd_complex in the cytoplasm. DRBK_no_1_fwd_complex_formation, no gene assigned.
- PAS_chr3_0156_folding → DROPPRy_no_1_fwd_complex in the cytoplasm. DROPPRy_no_1_fwd_complex_formation, no gene assigned.
- PAS_chr1-3_0239_folding → DRTPPD_no_1_fwd_complex in the cytoplasm. DRTPPD_no_1_fwd_complex_formation, no gene assigned.
- PAS_chr1-3_0211_folding → DXHPScm_no_1_fwd_complex in the cytoplasm. DXHPScm_no_1_fwd_complex_formation, no gene assigned.
- PAS_chr4_0974_folding → EHGLATp_no_1_fwd_complex in the cytoplasm. EHGLATp_no_1_fwd_complex_formation, no gene assigned.
- PAS_chr4_0352_folding → FACOAL100p_no_1_fwd_complex in the cytoplasm. FACOAL100p_no_1_fwd_complex_formation, no gene assigned.
- PAS_chr4_0352_folding → FACOAL120p_no_1_fwd_complex in the cytoplasm. FACOAL120p_no_1_fwd_complex_formation, no gene assigned.
- PAS_chr2-1_0785_folding → FACOAL140_no_1_fwd_complex in the cytoplasm. FACOAL140_no_1_fwd_complex_formation, no gene assigned.
- PAS_chr4_0352_folding → FACOAL140p_no_1_fwd_complex in the cytoplasm. FACOAL140p_no_1_fwd_complex_formation, no gene assigned.
- PAS_chr2-1_0785_folding → FACOAL141_no_1_fwd_complex in the cytoplasm. FACOAL141_no_1_fwd_complex_formation, no gene assigned.
- PAS_chr4_0352_folding → FACOAL141p_no_1_fwd_complex in the cytoplasm. FACOAL141p_no_1_fwd_complex_formation, no gene assigned.
- PAS_chr4_0352_folding → FACOAL160p_no_1_fwd_complex in the cytoplasm. FACOAL160p_no_1_fwd_complex_formation, no gene assigned.
- PAS_chr2-1_0785_folding → FACOAL161_no_1_fwd_complex in the cytoplasm. FACOAL161_no_1_fwd_complex_formation, no gene assigned.
- PAS_chr4_0352_folding → FACOAL161p_no_1_fwd_complex in the cytoplasm. FACOAL161p_no_1_fwd_complex_formation, no gene assigned.
- PAS_chr4_0352_folding → FACOAL80p_no_1_fwd_complex in the cytoplasm. FACOAL80p_no_1_fwd_complex_formation, no gene assigned.
- PAS_chr2-2_0267_folding → FAO141p_even_no_4_fwd_complex in the cytoplasm. FAO141p_even_no_4_fwd_complex_formation, no gene assigned.
- PAS_chr2-2_0267_folding → FAO141p_odd_no_3_fwd_complex in the cytoplasm. FAO141p_odd_no_3_fwd_complex_formation, no gene assigned.
- PAS_chr2-2_0267_folding → FAO161p_even_no_4_fwd_complex in the cytoplasm. FAO161p_even_no_4_fwd_complex_formation, no gene assigned.
- PAS_chr2-2_0267_folding → FAO161p_odd_no_3_fwd_complex in the cytoplasm. FAO161p_odd_no_3_fwd_complex_formation, no gene assigned.
- PAS_chr2-2_0267_folding → FAO181p_even_no_4_fwd_complex in the cytoplasm. FAO181p_even_no_4_fwd_complex_formation, no gene assigned.
- PAS_chr2-2_0267_folding → FAO181p_odd_no_3_fwd_complex in the cytoplasm. FAO181p_odd_no_3_fwd_complex_formation, no gene assigned.
- PAS_chr2-2_0302_folding → FOLD3m_no_1_fwd_complex in the cytoplasm. FOLD3m_no_1_fwd_complex_formation, no gene assigned.
- PAS_chr4_0665_folding → G5SD2_no_1_fwd_complex in the cytoplasm. G5SD2_no_1_fwd_complex_formation, no gene assigned.
- PAS_chr3_0456_folding → G6PI_no_1_fwd_complex in the cytoplasm. G6PI_no_1_fwd_complex_formation, no gene assigned.
- PAS_chr3_0456_folding → G6PI_no_1_rvs_complex in the cytoplasm. G6PI_no_1_rvs_complex_formation, no gene assigned.
- PAS_chr1-4_0042_folding → G6PI_no_2_fwd_complex in the cytoplasm. G6PI_no_2_fwd_complex_formation, no gene assigned.
- PAS_chr1-4_0042_folding → G6PI_no_2_rvs_complex in the cytoplasm. G6PI_no_2_rvs_complex_formation, no gene assigned.
- PAS_chr2-2_0219_folding → GK2_no_1_fwd_complex in the cytoplasm. GK2_no_1_fwd_complex_formation, no gene assigned.
- PAS_chr2-2_0219_folding → GK2_no_1_rvs_complex in the cytoplasm. GK2_no_1_rvs_complex_formation, no gene assigned.
- PAS_chr4_0624_folding → GLUK_no_1_fwd_complex in the cytoplasm. GLUK_no_1_fwd_complex_formation, no gene assigned.
- PAS_chr3_0783_folding → GLYOXm_no_1_fwd_complex in the cytoplasm. GLYOXm_no_1_fwd_complex_formation, no gene assigned.
- PAS_chr2-2_0382_folding → GTHP_no_1_fwd_complex in the cytoplasm. GTHP_no_1_fwd_complex_formation, no gene assigned.
- PAS_chr2-2_0382_folding → GTHP_no_1_rvs_complex in the cytoplasm. GTHP_no_1_rvs_complex_formation, no gene assigned.
- PAS_chr1-1_0313_folding → HCITSn_no_1_fwd_complex in the cytoplasm. HCITSn_no_1_fwd_complex_formation, no gene assigned.
- PAS_chr2-1_0191_folding → HMGCOASm_no_1_fwd_complex in the cytoplasm. HMGCOASm_no_1_fwd_complex_formation, no gene assigned.
- PAS_chr2-1_0191_folding → HMGCOASm_no_1_rvs_complex in the cytoplasm. HMGCOASm_no_1_rvs_complex_formation, no gene assigned.
- PAS_chr3_0842_folding → HMPK1_no_1_fwd_complex in the cytoplasm. HMPK1_no_1_fwd_complex_formation, no gene assigned.
- PAS_chr1-4_0141_folding → HMPK1_no_2_fwd_complex in the cytoplasm. HMPK1_no_2_fwd_complex_formation, no gene assigned.
- PAS_chr3_0188_folding → INDPYRD_no_1_fwd_complex in the cytoplasm. INDPYRD_no_1_fwd_complex_formation, no gene assigned.
- PAS_chr3_0188_folding → INDPYRD_no_1_rvs_complex in the cytoplasm. INDPYRD_no_1_rvs_complex_formation, no gene assigned.
- PAS_chr3_0095_folding → INDPYRD_no_2_fwd_complex in the cytoplasm. INDPYRD_no_2_fwd_complex_formation, no gene assigned.
- PAS_chr3_0095_folding → INDPYRD_no_2_rvs_complex in the cytoplasm. INDPYRD_no_2_rvs_complex_formation, no gene assigned.
- PAS_chr2-1_0415_folding → IPPSm_no_1_fwd_complex in the cytoplasm. IPPSm_no_1_fwd_complex_formation, no gene assigned.
- PAS_chr3_0349_folding → LSERDHr_no_1_fwd_complex in the cytoplasm. LSERDHr_no_1_fwd_complex_formation, no gene assigned.
- PAS_chr3_0349_folding → LSERDHr_no_1_rvs_complex in the cytoplasm. LSERDHr_no_1_rvs_complex_formation, no gene assigned.
- PAS_chr1-3_0187_folding → MEVK2_no_1_fwd_complex in the cytoplasm. MEVK2_no_1_fwd_complex_formation, no gene assigned.
- PAS_chr1-3_0187_folding → MEVK3_no_1_fwd_complex in the cytoplasm. MEVK3_no_1_fwd_complex_formation, no gene assigned.
- PAS_chr1-3_0187_folding → MEVK4_no_1_fwd_complex in the cytoplasm. MEVK4_no_1_fwd_complex_formation, no gene assigned.
- PAS_chr2-1_0160_folding → MHPGLUT_no_1_fwd_complex in the cytoplasm. MHPGLUT_no_1_fwd_complex_formation, no gene assigned.
- PAS_chr1-4_0293_folding → MI1345PKn_no_1_fwd_complex in the cytoplasm. MI1345PKn_no_1_fwd_complex_formation, no gene assigned.
- PAS_chr1-4_0293_folding → MI1456PKn_no_1_fwd_complex in the cytoplasm. MI1456PKn_no_1_fwd_complex_formation, no gene assigned.
- PAS_chr1-4_0293_folding → MI145P6Kn_no_1_fwd_complex in the cytoplasm. MI145P6Kn_no_1_fwd_complex_formation, no gene assigned.
- PAS_chr1-4_0293_folding → MI145PKn_no_1_fwd_complex in the cytoplasm. MI145PKn_no_1_fwd_complex_formation, no gene assigned.
- PAS_chr2-2_0059_folding → NDPK9_no_1_fwd_complex in the cytoplasm. NDPK9_no_1_fwd_complex_formation, no gene assigned.
- PAS_chr2-2_0059_folding → NDPK9_no_1_rvs_complex in the cytoplasm. NDPK9_no_1_rvs_complex_formation, no gene assigned.
- PAS_chr3_0915_folding → NNDPRm_no_1_fwd_complex in the cytoplasm. NNDPRm_no_1_fwd_complex_formation, no gene assigned.
- PAS_chr3_1002_folding → NNMT_no_1_fwd_complex in the cytoplasm. NNMT_no_1_fwd_complex_formation, no gene assigned.
- PAS_chr1-3_0130_folding → NTD2_no_1_fwd_complex in the cytoplasm. NTD2_no_1_fwd_complex_formation, no gene assigned.
- PAS_chr2-1_0037_folding → NTRLASE2_no_1_fwd_complex in the cytoplasm. NTRLASE2_no_1_fwd_complex_formation, no gene assigned.
- PAS_chr2-2_0070_folding → NTRLASE2_no_2_fwd_complex in the cytoplasm. NTRLASE2_no_2_fwd_complex_formation, no gene assigned.
- PAS_chr3_0743_folding → NTRLASE2_no_3_fwd_complex in the cytoplasm. NTRLASE2_no_3_fwd_complex_formation, no gene assigned.
- PAS_chr2-1_0037_folding → NTRLASE3_no_1_fwd_complex in the cytoplasm. NTRLASE3_no_1_fwd_complex_formation, no gene assigned.
- PAS_chr2-2_0070_folding → NTRLASE3_no_2_fwd_complex in the cytoplasm. NTRLASE3_no_2_fwd_complex_formation, no gene assigned.
- PAS_chr3_0743_folding → NTRLASE3_no_3_fwd_complex in the cytoplasm. NTRLASE3_no_3_fwd_complex_formation, no gene assigned.
- PAS_chr3_0566_folding → OHPBAT_no_1_fwd_complex in the cytoplasm. OHPBAT_no_1_fwd_complex_formation, no gene assigned.
- PAS_chr3_0566_folding → OHPBAT_no_1_rvs_complex in the cytoplasm. OHPBAT_no_1_rvs_complex_formation, no gene assigned.
- PAS_chr1-1_0448_folding → PDX5PO_no_1_fwd_complex in the cytoplasm. PDX5PO_no_1_fwd_complex_formation, no gene assigned.
- PAS_chr1-1_0448_folding → PDX5PO_no_1_rvs_complex in the cytoplasm. PDX5PO_no_1_rvs_complex_formation, no gene assigned.
- PAS_chr1-1_0373_folding → pepat_no_2_fwd_complex in the cytoplasm. pepat_no_2_fwd_complex_formation, no gene assigned.
- PAS_chr1-4_0047_folding + PAS_chr2-1_0402_folding → PFK_2_no_1_fwd_complex in the cytoplasm. PFK_2_no_1_fwd_complex_formation, no gene assigned.
- PAS_chr1-4_0047_folding + PAS_chr2-1_0402_folding → PFK_3_no_1_fwd_complex in the cytoplasm. PFK_3_no_1_fwd_complex_formation, no gene assigned.
- PAS_chr3_0281_folding → PMI12346PH_no_1_fwd_complex in the cytoplasm. PMI12346PH_no_1_fwd_complex_formation, no gene assigned.
- PAS_chr3_0281_folding → PMI1346PH_no_1_fwd_complex in the cytoplasm. PMI1346PH_no_1_fwd_complex_formation, no gene assigned.
- PAS_chr2-2_0204_folding → PPNCL2_no_1_fwd_complex in the cytoplasm. PPNCL2_no_1_fwd_complex_formation, no gene assigned.
- PAS_chr1-1_0448_folding → PYAM5PO_no_1_fwd_complex in the cytoplasm. PYAM5PO_no_1_fwd_complex_formation, no gene assigned.
- PAS_chr1-1_0448_folding → PYDXNO_no_1_fwd_complex in the cytoplasm. PYDXNO_no_1_fwd_complex_formation, no gene assigned.
- PAS_chr1-1_0448_folding → PYDXO_no_1_fwd_complex in the cytoplasm. PYDXO_no_1_fwd_complex_formation, no gene assigned.
- PAS_chr4_0996_folding → RBFKm_no_1_fwd_complex in the cytoplasm. RBFKm_no_1_fwd_complex_formation, no gene assigned.
- PAS_chr2-2_0359_folding → RNMK_no_1_fwd_complex in the cytoplasm. RNMK_no_1_fwd_complex_formation, no gene assigned.
- PAS_chr1-1_0323_folding → SLFAT_no_1_fwd_complex in the cytoplasm. SLFAT_no_1_fwd_complex_formation, no gene assigned.
- PAS_chr1-1_0323_folding → SLFAT_no_1_rvs_complex in the cytoplasm. SLFAT_no_1_rvs_complex_formation, no gene assigned.
- PAS_chr4_0112_folding → THRA2i_no_1_fwd_complex in the cytoplasm. THRA2i_no_1_fwd_complex_formation, no gene assigned.
- PAS_chr3_0052_folding → TMDPPK_no_1_fwd_complex in the cytoplasm. TMDPPK_no_1_fwd_complex_formation, no gene assigned.
- PAS_chr2-2_0480_folding → TRDRm_no_1_fwd_complex in the cytoplasm. TRDRm_no_1_fwd_complex_formation, no gene assigned.
- PAS_chr1-4_0608_folding → TRPTA_no_1_fwd_complex in the cytoplasm. TRPTA_no_1_fwd_complex_formation, no gene assigned.
- PAS_chr1-4_0608_folding → TRPTA_no_1_rvs_complex in the cytoplasm. TRPTA_no_1_rvs_complex_formation, no gene assigned.
- PAS_chr4_0147_folding → TRPTA_no_2_fwd_complex in the cytoplasm. TRPTA_no_2_fwd_complex_formation, no gene assigned.
- PAS_chr4_0147_folding → TRPTA_no_2_rvs_complex in the cytoplasm. TRPTA_no_2_rvs_complex_formation, no gene assigned.
- PAS_chr2-1_0543_folding → UMPKn_no_1_fwd_complex in the cytoplasm. UMPKn_no_1_fwd_complex_formation, no gene assigned.
- PAS_chr2-1_0543_folding → UMPKn_no_1_rvs_complex in the cytoplasm. UMPKn_no_1_rvs_complex_formation, no gene assigned.
- PAS_chr2-1_0543_folding → URIDK2rn_no_1_fwd_complex in the cytoplasm. URIDK2rn_no_1_fwd_complex_formation, no gene assigned.
- PAS_chr2-1_0543_folding → URIDK2rn_no_1_rvs_complex in the cytoplasm. URIDK2rn_no_1_rvs_complex_formation, no gene assigned.
- PAS_chr2-1_0681_folding → XPPT_no_1_fwd_complex in the cytoplasm. XPPT_no_1_fwd_complex_formation, no gene assigned.
- PAS_chr2-1_0573_folding → XYLR_no_1_fwd_complex in the cytoplasm. XYLR_no_1_fwd_complex_formation, no gene assigned.
- PAS_chr3_0744_folding → XYLR_no_2_fwd_complex in the cytoplasm. XYLR_no_2_fwd_complex_formation, no gene assigned.
- PAS_chr2-1_0067_folding → YUMPS_no_3_fwd_complex in the cytoplasm. YUMPS_no_3_fwd_complex_formation, no gene assigned.
- PAS_chr2-1_0067_folding → YUMPS_no_3_rvs_complex in the cytoplasm. YUMPS_no_3_rvs_complex_formation, no gene assigned.
- PAS_chr3_0253_folding → ACOAHim_no_1_fwd_complex in the cytoplasm. ACOAHim_no_1_fwd_complex_formation, no gene assigned.
- PAS_chr4_0233_folding → NADS1n_no_1_fwd_complex in the cytoplasm. NADS1n_no_1_fwd_complex_formation, no gene assigned.
- PAS_chr4_0974_folding → TYRTAip_no_1_fwd_complex in the cytoplasm. TYRTAip_no_1_fwd_complex_formation, no gene assigned.
- PAS_chr1-1_0360_folding → GLYCDy_no_1_fwd_complex in the cytoplasm. GLYCDy_no_1_fwd_complex_formation, no gene assigned.
- PAS_chr1-1_0490_folding → BTDD_RR_no_1_fwd_complex in the cytoplasm. BTDD_RR_no_1_fwd_complex_formation, no gene assigned.
- PAS_chr1-1_0490_folding → BTDD_RR_no_1_rvs_complex in the cytoplasm. BTDD_RR_no_1_rvs_complex_formation, no gene assigned.
- PAS_chr3_0456_folding → G6PI3_no_1_fwd_complex in the cytoplasm. G6PI3_no_1_fwd_complex_formation, no gene assigned.
- PAS_chr3_0456_folding → G6PI3_no_1_rvs_complex in the cytoplasm. G6PI3_no_1_rvs_complex_formation, no gene assigned.
- PAS_chr3_0330_folding → ACON3MT_no_1_fwd_complex in the cytoplasm. ACON3MT_no_1_fwd_complex_formation, no gene assigned.
- PAS_chr2-2_0402_folding → PI3P5K_PP_no_1_fwd_complex in the cytoplasm. PI3P5K_PP_no_1_fwd_complex_formation, no gene assigned.
- PAS_chr3_0188_folding → ACALDCD_no_1_fwd_complex in the cytoplasm. ACALDCD_no_1_fwd_complex_formation, no gene assigned.
- PAS_chr3_0330_folding → 3IPM3MT_no_1_fwd_complex in the cytoplasm. 3IPM3MT_no_1_fwd_complex_formation, no gene assigned.
- PAS_chr3_0188_folding → 3MOBDC_no_1_fwd_complex in the cytoplasm. 3MOBDC_no_1_fwd_complex_formation, no gene assigned.
- PAS_chr3_0188_folding → 4MOPDC_no_1_fwd_complex in the cytoplasm. 4MOPDC_no_1_fwd_complex_formation, no gene assigned.
- PAS_chr3_0095_folding → 4MOPDC_no_2_fwd_complex in the cytoplasm. 4MOPDC_no_2_fwd_complex_formation, no gene assigned.
- PAS_chr4_0922_folding → ACHLE1_no_1_fwd_complex in the cytoplasm. ACHLE1_no_1_fwd_complex_formation, no gene assigned.
- PAS_chr4_0922_folding → ACHLE2_no_1_fwd_complex in the cytoplasm. ACHLE2_no_1_fwd_complex_formation, no gene assigned.
- PAS_chr4_0922_folding → ACHLE3_no_1_fwd_complex in the cytoplasm. ACHLE3_no_1_fwd_complex_formation, no gene assigned.
- PAS_chr2-1_0472_folding → ALCD22xi_no_1_fwd_complex in the cytoplasm. ALCD22xi_no_1_fwd_complex_formation, no gene assigned.
- PAS_chr3_1028_folding → ALCD22xi_no_2_fwd_complex in the cytoplasm. ALCD22xi_no_2_fwd_complex_formation, no gene assigned.
- PAS_chr2-1_0472_folding → ALCD22xim_no_1_fwd_complex in the cytoplasm. ALCD22xim_no_1_fwd_complex_formation, no gene assigned.
- PAS_chr1-1_0360_folding → ALCD22yi_no_1_fwd_complex in the cytoplasm. ALCD22yi_no_1_fwd_complex_formation, no gene assigned.
- PAS_chr4_0576_folding → ALCD22yi_no_2_fwd_complex in the cytoplasm. ALCD22yi_no_2_fwd_complex_formation, no gene assigned.
- PAS_chr2-1_0472_folding → ALCD23xi_no_1_fwd_complex in the cytoplasm. ALCD23xi_no_1_fwd_complex_formation, no gene assigned.
- PAS_chr3_1028_folding → ALCD23xi_no_2_fwd_complex in the cytoplasm. ALCD23xi_no_2_fwd_complex_formation, no gene assigned.
- PAS_chr2-1_0472_folding → ALCD23xim_no_1_fwd_complex in the cytoplasm. ALCD23xim_no_1_fwd_complex_formation, no gene assigned.
- PAS_chr4_0576_folding → ALCD23yi_no_1_fwd_complex in the cytoplasm. ALCD23yi_no_1_fwd_complex_formation, no gene assigned.
- PAS_chr2-1_0472_folding → ALCD24xi_no_1_fwd_complex in the cytoplasm. ALCD24xi_no_1_fwd_complex_formation, no gene assigned.
- PAS_chr3_1028_folding → ALCD24xi_no_2_fwd_complex in the cytoplasm. ALCD24xi_no_2_fwd_complex_formation, no gene assigned.
- PAS_chr2-1_0472_folding → ALCD24xim_no_1_fwd_complex in the cytoplasm. ALCD24xim_no_1_fwd_complex_formation, no gene assigned.
- PAS_chr4_0576_folding → ALCD24yi_no_1_fwd_complex in the cytoplasm. ALCD24yi_no_1_fwd_complex_formation, no gene assigned.
- PAS_chr2-1_0472_folding → ALCD25xi_no_1_fwd_complex in the cytoplasm. ALCD25xi_no_1_fwd_complex_formation, no gene assigned.
- PAS_chr3_1028_folding → ALCD25xi_no_2_fwd_complex in the cytoplasm. ALCD25xi_no_2_fwd_complex_formation, no gene assigned.
- PAS_chr2-1_0472_folding → ALCD25xim_no_1_fwd_complex in the cytoplasm. ALCD25xim_no_1_fwd_complex_formation, no gene assigned.
- PAS_chr4_0576_folding → ALCD25yi_no_1_fwd_complex in the cytoplasm. ALCD25yi_no_1_fwd_complex_formation, no gene assigned.
- PAS_chr2-1_0472_folding → ALCD26xi_no_1_fwd_complex in the cytoplasm. ALCD26xi_no_1_fwd_complex_formation, no gene assigned.
- PAS_chr3_1028_folding → ALCD26xi_no_2_fwd_complex in the cytoplasm. ALCD26xi_no_2_fwd_complex_formation, no gene assigned.
- PAS_chr2-1_0472_folding → ALCD26xim_no_1_fwd_complex in the cytoplasm. ALCD26xim_no_1_fwd_complex_formation, no gene assigned.
- PAS_chr3_0630_folding → MI13456PKn_no_1_fwd_complex in the cytoplasm. MI13456PKn_no_1_fwd_complex_formation, no gene assigned.
- PAS_chr2-1_0178_folding → PI35BP5P_PP_no_2_fwd_complex in the cytoplasm. PI35BP5P_PP_no_2_fwd_complex_formation, no gene assigned.
- PAS_chr1-4_0380_folding → PIN4Kn_PP_no_1_fwd_complex in the cytoplasm. PIN4Kn_PP_no_1_fwd_complex_formation, no gene assigned.
- PAS_chr1-4_0293_folding → PMI12346PS_no_1_fwd_complex in the cytoplasm. PMI12346PS_no_1_fwd_complex_formation, no gene assigned.
- PAS_chr1-4_0293_folding → PMI1346PS_no_1_fwd_complex in the cytoplasm. PMI1346PS_no_1_fwd_complex_formation, no gene assigned.
- PAS_chr3_0188_folding → PYRDC2_no_1_fwd_complex in the cytoplasm. PYRDC2_no_1_fwd_complex_formation, no gene assigned.
- PAS_chr3_0648_folding → THZPSN1_PP_no_1_fwd_complex in the cytoplasm. THZPSN1_PP_no_1_fwd_complex_formation, no gene assigned.
- PAS_chr3_0648_folding → THZPSN2_PP_no_1_fwd_complex in the cytoplasm. THZPSN2_PP_no_1_fwd_complex_formation, no gene assigned.
- PAS_chr2-1_0016_folding → 2DOXG6PP_no_1_fwd_complex in the cytoplasm. 2DOXG6PP_no_1_fwd_complex_formation, no gene assigned.
- PAS_chr1-4_0659_folding → THIORDXp_no_2_fwd_complex in the cytoplasm. THIORDXp_no_2_fwd_complex_formation, no gene assigned.
- PAS_chr1-4_0659_folding → THIORDXp_no_2_rvs_complex in the cytoplasm. THIORDXp_no_2_rvs_complex_formation, no gene assigned.
- PAS_chr3_0965_folding → 3SALACBOXL_no_1_fwd_complex in the cytoplasm. 3SALACBOXL_no_1_fwd_complex_formation, no gene assigned.
- PAS_chr2-1_0343_folding → 3SALACBOXL_no_2_fwd_complex in the cytoplasm. 3SALACBOXL_no_2_fwd_complex_formation, no gene assigned.
- PAS_chr4_0974_folding → 3SALATAi_no_2_fwd_complex in the cytoplasm. 3SALATAi_no_2_fwd_complex_formation, no gene assigned.
- PAS_chr1-4_0153_folding → AASAD3_no_1_fwd_complex in the cytoplasm. AASAD3_no_1_fwd_complex_formation, no gene assigned.
- PAS_chr2-2_0267_folding → ACACT2rx_no_1_fwd_complex in the cytoplasm. ACACT2rx_no_1_fwd_complex_formation, no gene assigned.
- PAS_chr1-3_0016_folding → ACACT3rx_no_2_fwd_complex in the cytoplasm. ACACT3rx_no_2_fwd_complex_formation, no gene assigned.
- PAS_chr3_0253_folding → ACOAH_no_1_fwd_complex in the cytoplasm. ACOAH_no_1_fwd_complex_formation, no gene assigned.
- PAS_chr4_0330_folding → AHSERL2_no_1_fwd_complex in the cytoplasm. AHSERL2_no_1_fwd_complex_formation, no gene assigned.
- PAS_chr2-1_0453_folding → ALDD2x_no_1_fwd_complex in the cytoplasm. ALDD2x_no_1_fwd_complex_formation, no gene assigned.
- PAS_chr2-2_0034_folding → ALKP_no_1_fwd_complex in the cytoplasm. ALKP_no_1_fwd_complex_formation, no gene assigned.
- PAS_chr3_0388_folding → AMPTASECG_no_1_fwd_complex in the cytoplasm. AMPTASECG_no_1_fwd_complex_formation, no gene assigned.
- PAS_chr2-1_0667_folding → AMPTASECG_no_2_fwd_complex in the cytoplasm. AMPTASECG_no_2_fwd_complex_formation, no gene assigned.
- PAS_chr2-2_0159_folding → AMPTASECG_no_3_fwd_complex in the cytoplasm. AMPTASECG_no_3_fwd_complex_formation, no gene assigned.
- PAS_chr2-1_0652_folding → AMPTASECG_no_6_fwd_complex in the cytoplasm. AMPTASECG_no_6_fwd_complex_formation, no gene assigned.
- PAS_chr2-1_0107_folding → APAT2r_no_1_fwd_complex in the cytoplasm. APAT2r_no_1_fwd_complex_formation, no gene assigned.
- PAS_chr4_0677_folding → APAT2r_no_2_fwd_complex in the cytoplasm. APAT2r_no_2_fwd_complex_formation, no gene assigned.
- PAS_chr3_0156_folding → APRAUR_no_1_fwd_complex in the cytoplasm. APRAUR_no_1_fwd_complex_formation, no gene assigned.
- PAS_chr3_0406_folding → ASPO1_no_1_fwd_complex in the cytoplasm. ASPO1_no_1_fwd_complex_formation, no gene assigned.
- PAS_chr3_0406_folding → ASPO6_no_1_fwd_complex in the cytoplasm. ASPO6_no_1_fwd_complex_formation, no gene assigned.
- PAS_chr2-1_0547_folding → BPNT2_no_1_fwd_complex in the cytoplasm. BPNT2_no_1_fwd_complex_formation, no gene assigned.
- PAS_chr2-2_0322_folding → CYSO_no_1_fwd_complex in the cytoplasm. CYSO_no_1_fwd_complex_formation, no gene assigned.
- PAS_chr2-1_0770_folding → CYTDK1_no_1_fwd_complex in the cytoplasm. CYTDK1_no_1_fwd_complex_formation, no gene assigned.
- PAS_chr3_0406_folding → DALAOX_no_1_fwd_complex in the cytoplasm. DALAOX_no_1_fwd_complex_formation, no gene assigned.
- PAS_chr1-3_0239_folding → DHPPDA2_no_1_fwd_complex in the cytoplasm. DHPPDA2_no_1_fwd_complex_formation, no gene assigned.
- PAS_chr2-2_0302_folding → DHPS_no_1_fwd_complex in the cytoplasm. DHPS_no_1_fwd_complex_formation, no gene assigned.
- PAS_chr4_0338_folding → ECOAH1x_no_2_fwd_complex in the cytoplasm. ECOAH1x_no_2_fwd_complex_formation, no gene assigned.
- PAS_chr4_0338_folding → ECOAH2p_no_2_fwd_complex in the cytoplasm. ECOAH2p_no_2_fwd_complex_formation, no gene assigned.
- PAS_chr4_0338_folding → ECOAH3x_no_2_fwd_complex in the cytoplasm. ECOAH3x_no_2_fwd_complex_formation, no gene assigned.
- PAS_chr2-1_0785_folding → FACOAL180_no_1_fwd_complex in the cytoplasm. FACOAL180_no_1_fwd_complex_formation, no gene assigned.
- PAS_chr4_0352_folding → FACOAL180_no_2_fwd_complex in the cytoplasm. FACOAL180_no_2_fwd_complex_formation, no gene assigned.
- PAS_chr2-1_0785_folding → FACOAL183_no_1_fwd_complex in the cytoplasm. FACOAL183_no_1_fwd_complex_formation, no gene assigned.
- PAS_chr4_0352_folding → FACOAL183_no_2_fwd_complex in the cytoplasm. FACOAL183_no_2_fwd_complex_formation, no gene assigned.
- PAS_chr3_1028_folding → FALDH2_no_1_fwd_complex in the cytoplasm. FALDH2_no_1_fwd_complex_formation, no gene assigned.
- PAS_chr2-1_0313_folding → FALGTHLs_no_1_fwd_complex in the cytoplasm. FALGTHLs_no_1_fwd_complex_formation, no gene assigned.
- PAS_chr2-2_0302_folding → FOLD3_no_1_fwd_complex in the cytoplasm. FOLD3_no_1_fwd_complex_formation, no gene assigned.
- PAS_chr3_1024_folding → GLUSy_no_1_fwd_complex in the cytoplasm. GLUSy_no_1_fwd_complex_formation, no gene assigned.
- PAS_chr3_0376_folding → GLYTRSm_no_1_fwd_complex in the cytoplasm. GLYTRSm_no_1_fwd_complex_formation, no gene assigned.
- PAS_chr1-4_0669_folding → GNK_no_1_fwd_complex in the cytoplasm. GNK_no_1_fwd_complex_formation, no gene assigned.
- PAS_chr4_0356_folding → GUACYC_no_1_fwd_complex in the cytoplasm. GUACYC_no_1_fwd_complex_formation, no gene assigned.
- PAS_chr4_0988_folding → HACD1x_no_2_fwd_complex in the cytoplasm. HACD1x_no_2_fwd_complex_formation, no gene assigned.
- PAS_chr4_0988_folding → HACD2x_no_2_fwd_complex in the cytoplasm. HACD2x_no_2_fwd_complex_formation, no gene assigned.
- PAS_chr4_0988_folding → HACD3x_no_2_fwd_complex in the cytoplasm. HACD3x_no_2_fwd_complex_formation, no gene assigned.
- PAS_chr4_0988_folding → HACDp20_no_2_fwd_complex in the cytoplasm. HACDp20_no_2_fwd_complex_formation, no gene assigned.
- PAS_chr4_0988_folding → HACDp22_no_2_fwd_complex in the cytoplasm. HACDp22_no_2_fwd_complex_formation, no gene assigned.
- PAS_chr4_0988_folding → HACDp24_no_2_fwd_complex in the cytoplasm. HACDp24_no_2_fwd_complex_formation, no gene assigned.
- PAS_chr2-2_0112_folding → HXAND_no_1_fwd_complex in the cytoplasm. HXAND_no_1_fwd_complex_formation, no gene assigned.
- PAS_chr3_1194_folding → LFORKYNHYD_no_1_fwd_complex in the cytoplasm. LFORKYNHYD_no_1_fwd_complex_formation, no gene assigned.
- PAS_chr2-1_0487_folding → LTA4H_no_1_fwd_complex in the cytoplasm. LTA4H_no_1_fwd_complex_formation, no gene assigned.
- PAS_chr2-1_0093_folding → MAN1PT2_no_1_fwd_complex in the cytoplasm. MAN1PT2_no_1_fwd_complex_formation, no gene assigned.
- PAS_chr2-1_0093_folding → MAN1PT2_no_1_rvs_complex in the cytoplasm. MAN1PT2_no_1_rvs_complex_formation, no gene assigned.
- PAS_chr3_0870_folding → MAN1PT2_no_2_fwd_complex in the cytoplasm. MAN1PT2_no_2_fwd_complex_formation, no gene assigned.
- PAS_chr3_0870_folding → MAN1PT2_no_2_rvs_complex in the cytoplasm. MAN1PT2_no_2_rvs_complex_formation, no gene assigned.
- PAS_chr3_0510_folding → MCITD_no_1_fwd_complex in the cytoplasm. MCITD_no_1_fwd_complex_formation, no gene assigned.
- PAS_chr3_0354_folding → MI13PP_no_1_fwd_complex in the cytoplasm. MI13PP_no_1_fwd_complex_formation, no gene assigned.
- PAS_chr1-4_0293_folding → MI145P6Kc_no_1_fwd_complex in the cytoplasm. MI145P6Kc_no_1_fwd_complex_formation, no gene assigned.
- PAS_chr2-1_0178_folding → MI145PP_no_1_fwd_complex in the cytoplasm. MI145PP_no_1_fwd_complex_formation, no gene assigned.
- PAS_chr2-1_0178_folding → MI145PP_no_2_fwd_complex in the cytoplasm. MI145PP_no_2_fwd_complex_formation, no gene assigned.
- PAS_chr2-1_0424_folding → MI145PP_no_3_fwd_complex in the cytoplasm. MI145PP_no_3_fwd_complex_formation, no gene assigned.
- PAS_chr3_0281_folding → MI145PP_no_4_fwd_complex in the cytoplasm. MI145PP_no_4_fwd_complex_formation, no gene assigned.
- PAS_chr2-1_0178_folding → MI14PP_no_1_fwd_complex in the cytoplasm. MI14PP_no_1_fwd_complex_formation, no gene assigned.
- PAS_chr2-1_0178_folding → MI14PP_no_1_rvs_complex in the cytoplasm. MI14PP_no_1_rvs_complex_formation, no gene assigned.
- PAS_chr2-1_0178_folding → MI14PP_no_2_fwd_complex in the cytoplasm. MI14PP_no_2_fwd_complex_formation, no gene assigned.
- PAS_chr2-1_0178_folding → MI14PP_no_2_rvs_complex in the cytoplasm. MI14PP_no_2_rvs_complex_formation, no gene assigned.
- PAS_chr2-1_0424_folding → MI14PP_no_3_fwd_complex in the cytoplasm. MI14PP_no_3_fwd_complex_formation, no gene assigned.
- PAS_chr2-1_0424_folding → MI14PP_no_3_rvs_complex in the cytoplasm. MI14PP_no_3_rvs_complex_formation, no gene assigned.
- PAS_chr3_0281_folding → MI14PP_no_4_fwd_complex in the cytoplasm. MI14PP_no_4_fwd_complex_formation, no gene assigned.
- PAS_chr3_0281_folding → MI14PP_no_4_rvs_complex in the cytoplasm. MI14PP_no_4_rvs_complex_formation, no gene assigned.
- PAS_chr4_0730_folding → MI3PP_no_1_fwd_complex in the cytoplasm. MI3PP_no_1_fwd_complex_formation, no gene assigned.
- PAS_chr2-1_0178_folding → MI4PP_no_1_fwd_complex in the cytoplasm. MI4PP_no_1_fwd_complex_formation, no gene assigned.
- PAS_chr2-1_0178_folding → MI4PP_no_1_rvs_complex in the cytoplasm. MI4PP_no_1_rvs_complex_formation, no gene assigned.
- PAS_chr2-1_0178_folding → MI4PP_no_2_fwd_complex in the cytoplasm. MI4PP_no_2_fwd_complex_formation, no gene assigned.
- PAS_chr2-1_0178_folding → MI4PP_no_2_rvs_complex in the cytoplasm. MI4PP_no_2_rvs_complex_formation, no gene assigned.
- PAS_chr2-1_0424_folding → MI4PP_no_3_fwd_complex in the cytoplasm. MI4PP_no_3_fwd_complex_formation, no gene assigned.
- PAS_chr2-1_0424_folding → MI4PP_no_3_rvs_complex in the cytoplasm. MI4PP_no_3_rvs_complex_formation, no gene assigned.
- PAS_chr4_0470_folding → MMTSAO_no_1_fwd_complex in the cytoplasm. MMTSAO_no_1_fwd_complex_formation, no gene assigned.